Alanine, aspartate and glutamate metabolism in Eubacterium sp. CAG:841
Subsystem of 1262894.0 (lanl/friendlyNets), a genome-scale metabolic model of Eubacterium sp. CAG:841. It holds 16 reactions and 16 genes.
The model file names no subsystems; reactions are grouped by the subsystem or pathway that their identifiers have in BiGG, VMH, KEGG or MetaCyc, so a group may be only a fragment of its pathway.

- H2O + 2 ATP + CO2 + NH3 -> Carbamoylphosphate + 2 ADP + Phosphate + 3 H+ in the cytosol. Carbon-dioxide:ammonia ligase (ADP-forming,carbamate-phosphorylating) (EC 6.3.4.16, 6.3.4.16-), encoded by CDE19448.1.
- O2 + H2O + L-Aspartate -> NH3 + H2O2 + Oxaloacetate in the cytosol. L-Aspartic acid:oxygen oxidoreductase (deaminating) (EC 1.4.3.16, 1.4.3.2), encoded by CDE20100.1.
- 2-Oxoglutarate + L-Aspartate <-> L-Glutamate + Oxaloacetate in the cytosol. L-Aspartate:2-oxoglutarate aminotransferase (EC 2.6.1.1), encoded by CDE20008.1 or CDE20008.1 or CDE17633.1.
- 2-Oxoglutarate + L-Alanine <-> Pyruvate + L-Glutamate in the cytosol. L-Alanine:2-oxoglutarate aminotransferase (EC 2.6.1.2), encoded by CDE19877.1.
- L-Glutamine + D-fructose-6-phosphate <-> D-Glucosamine phosphate + L-Glutamate in the cytosol. L-glutamine:D-fructose-6-phosphate isomerase (deaminating) (EC 2.6.1.16), encoded by CDE17989.1.
- H2O + NAD + L-Glutamate <-> NADH + NH3 + 2-Oxoglutarate + H+ in the cytosol. L-Glutamate:NAD+ oxidoreductase (deaminating) (EC 1.4.1.2, 1.4.1.3, 1.4.1.4), encoded by CDE17478.1.
- H2O + NADP + L-Glutamate <-> NADPH + NH3 + 2-Oxoglutarate + H+ in the cytosol. L-Glutamate:NADP+ oxidoreductase (deaminating) (EC 1.4.1.3, 1.4.1.4), encoded by CDE17478.1 or CDE17324.1.
- NADP + 2 L-Glutamate <-> NADPH + 2-Oxoglutarate + L-Glutamine + H+ in the cytosol. L-Glutamate:NADP+ oxidoreductase (transaminating) (EC 1.4.1.13), encoded by CDE17324.1.
- L-Glutamine + H2O + ATP + L-Aspartate -> L-Asparagine + PPi + AMP + L-Glutamate + 2 H+ in the cytosol. L-aspartate:L-glutamine amido-ligase (AMP-forming) (EC 6.3.5.4), encoded by CDE18792.1.
- ATP + NH3 + L-Glutamate -> ADP + Phosphate + L-Glutamine + H+ in the cytosol. L-Glutamate:ammonia ligase (ADP-forming) (EC 6.3.1.2), encoded by CDE18795.1 or CDE17483.1 or CDE18794.1.
- L-Glutamine + 6-O-phosphonato-beta-D-fructofuranose -> L-Glutamate + D-Glucosamine phosphate in the cytosol. L-glutamine:D-fructose-6-phosphate isomerase (deaminating) (EC 2.6.1.16), no gene assigned.
- L-Argininosuccinate <-> L-Arginine + Fumarate in the cytosol. 2-(Nomega-L-arginino)succinate arginine-lyase (fumarate-forming) (EC 4.3.2.1), encoded by CDE17062.1.
- NH3 + Fumarate -> L-Aspartate in the cytosol. L-Aspartate ammonia-lyase (EC 3.5.1.38, 4.3.1.1), no gene assigned.
- ATP + NH3 + L-Aspartate -> PPi + AMP + 2 H+ + L-Asparagine in the cytosol. L-Aspartate:ammonia ligase (AMP-forming) (EC 6.3.1.1, 6.3.5.4), encoded by CDE17361.1.
- L-Aspartate <-> D-Aspartate in the cytosol. aspartate racemase (EC 5.1.1.13), encoded by CDE17094.1.
- Citrulline + ATP + L-Aspartate -> PPi + AMP + 2 H+ + L-Argininosuccinate in the cytosol. L-Citrulline:L-aspartate ligase (AMP-forming) (EC 6.3.4.5), encoded by CDE17081.1.